Tyrosine metabolism in Enterobacter aerogenes KCTC 2190
Subsystem of AGORA 1.03 Enterobacter aerogenes KCTC 2190, a genome-scale metabolic model of Enterobacter aerogenes KCTC 2190. It holds 17 reactions and 21 genes.

1. 3, 4-Dihydroxyphenylethyleneglycol:NAD+ Oxidoreductase (34DHOXPEGOX), EC 1.1.1.1
   3,4-Dihydroxymandelaldehyde + H+ + NADH <=> 3,4-Dihydroxyphenylethyleneglycol + NAD+  (cytosol)
   Genes: g.55.peg.345 or g.55.peg.3247 or g.55.peg.4844 or g.55.peg.3237 or g.55.peg.34 or g.55.peg.1299 or g.55.peg.2537

2. 3-Hydroxy-L-Tyrosine Carboxy-Lyase (3HLYTCL), EC 4.1.1.28
   L-dopa + H+ => CO2 + dopaminium(1+)  (cytosol)
   Genes: g.55.peg.54

3. 3-Hydroxyphenylacetate,NADH:oxygen oxidoreductase (3-hydroxylating) (3HPHACOX)
   3-Hydroxyphenylacetate + H+ + NADH + O2 => (3,4-dihydroxyphenyl)acetate + H2O + NAD+  (cytosol)
   Genes: g.55.peg.1123

4. 3,4-dihydroxyphenylacetate 2,3-dioxygenase (DHPDO), EC 1.13.11.15
   (3,4-dihydroxyphenyl)acetate + O2 => 5-Carboxymethyl-2-hydroxymuconate semialdehyde + H+  (cytosol)
   Genes: g.55.peg.1159 or g.55.peg.1159

5. 4 carboxy 2 hydroxymuconate 6 semialdehyde dehydrogenase (4C2HM6SADH)
   5-Carboxymethyl-2-hydroxymuconate semialdehyde + H2O + NAD+ => 5-Carboxymethyl-2-hydroxymuconate + 2 H+ + NADH  (cytosol)
   Genes: g.55.peg.1651

6. 5 carboxymethyl 2 hydroxymuconate delta isomerase (5CM2HMUDI)
   5-Carboxymethyl-2-hydroxymuconate <=> 5-Carboxy-2-oxohept-3-enedioate  (cytosol)
   Genes: g.55.peg.1465

7. 5 carboxy 2 oxohept 3 enedioate decarboxylation (5C2O3EDDC)
   5-Carboxy-2-oxohept-3-enedioate + H+ => 2-Hydroxyhepta-2-4-dienedioate + CO2  (cytosol)
   Genes: g.55.peg.1592 or g.55.peg.1584

8. 2-hydroxyhepta-2,4-diene-1,7-dioate isomerase (HHDDI)
   2-Hydroxyhepta-2-4-dienedioate <=> 2-Oxohept-3-ene-1,7-dioate  (cytosol)
   Genes: g.55.peg.1584 or g.55.peg.1592

9. 2-oxo-hept-3-ene-1,7-dioate hydratase (OHEDH), EC 4.2.1.-
   2-Oxohept-3-ene-1,7-dioate + H2O => 2,4-Dihydroxyhept-2-enedioate  (cytosol)
   Genes: g.55.peg.1414

10. 4-hydroxyphenylacetate,nadh[c]:oxygen oxidoreductase (3-hydroxylating) (4HP34DHPD)
   4-hydroxyphenylacetate + H+ + NADH + O2 => (3,4-dihydroxyphenyl)acetate + H2O + NAD+  (cytosol)
   Genes: g.55.peg.1123

11. Arogenate dehydrogenase (NAD+) (L_AROND)
   L-Arogenate + NAD+ <=> CO2 + NADH + L-tyrosine  (cytosol)
   Genes: 1028307.3.peg.204

12. L-Tyrosine Carboxy-Lyase (TYRCBOX), EC 4.1.1.25, 4.1.1.28
   H+ + L-tyrosine => CO2 + tyraminium  (cytosol)
   Genes: g.55.peg.54

13. Tyramine:Oxygen Oxidoreductase (Deaminating) (Flavin-Containing) (Cytosol) (TYROXDAc), EC 1.4.3.21, 1.4.3.22, 1.4.3.4
   H2O + O2 + tyraminium => (4-hydroxyphenyl)acetaldehyde + Hydrogen peroxide + Ammonium  (cytosol)
   Genes: g.55.peg.3561

14. Tyrosine Transaminase (TYRTA), EC 2.6.1.1, 2.6.1.5, 2.6.1.57
   2-Oxoglutarate + L-tyrosine <=> 3-(4-hydroxyphenyl)pyruvate + L-glutamate(1-)  (cytosol)
   Genes: 1028307.3.peg.4633

15. 4-Hydroxyphenylpyruvate:Oxygen Oxidoreductase (34HPPOR), EC 1.13.11.27
   3-(4-hydroxyphenyl)pyruvate + O2 => CO2 + homogentisate  (cytosol)
   Genes: (g.55.peg.2793 or g.55.peg.2781) or (g.55.peg.2793 or g.55.peg.2781)

16. prephenate dehydrogenase (PPND), EC 1.3.1.12
   NAD+ + Prephenate => 3-(4-hydroxyphenyl)pyruvate + CO2 + NADH  (cytosol)
   Genes: 1028307.3.peg.204

17. PrephenateNADP+ oxidoreductase(decarboxylating) (PPND2), EC 1.3.1.13
   NADP+ + Prephenate => 3-(4-hydroxyphenyl)pyruvate + CO2 + NADPH  (cytosol)
   Genes: g.55.peg.1110